One subsystem of KBase model GCF_000521565.1, a genome-scale metabolic model of Buchnera aphidicola str. G002 (Myzus persicae): 3 reactions and 4 genes.
The model file names no subsystems; reactions are grouped by the subsystem or pathway that their identifiers have in BiGG, VMH, KEGG or MetaCyc, so a group may be only a fragment of its pathway.

reaction | equation | compartment | EC | gene rule | PMID
L-cysteinylglycine dipeptidase | H2O + Cys-Gly <=> Glycine + L-Cysteine | cytosol | 3.4.11.1, 3.4.11.2, 3.4.11.23 | BUMPG002_RS01160 or BUMPG002_RS01865 | -
gamma-L-Glutamyl-L-cysteine:glycine ligase (ADP-forming) | ATP + Glycine + gamma-Glutamylcysteine => ADP + Phosphate + GSH + H+ | cytosol | 6.3.2.3 | BUMPG002_RS02790 | -
L-Glutamate:L-cysteine gamma-ligase (ADP-forming) | ATP + L-Glutamate + L-Cysteine => ADP + Phosphate + H+ + gamma-Glutamylcysteine | cytosol | 6.3.2.2 | BUMPG002_RS02060 | -

Genes: BUMPG002_RS02790, BUMPG002_RS02060, BUMPG002_RS01160, BUMPG002_RS01865

Subsystem: Glutathione metabolism